KBase model GCF_000092645.1: Arginine and proline metabolism
Organism: Thermobispora bispora DSM 43833
20 reactions and 23 genes.
The model file names no subsystems; reactions are grouped by the subsystem or pathway that their identifiers have in BiGG, VMH, KEGG or MetaCyc, so a group may be only a fragment of its pathway.

1. Proline dehydrogenase (rxn09188_c0), EC 1.5.99.8
   FAD + L-Proline <=> FADH2 + 1-Pyrroline-5-carboxylate  (cytosol)
   Genes: TBIS_RS07540

2. L-Proline:NADP+ 5-oxidoreductase (rxn00931_c0), EC 1.5.1.2
   NADP + L-Proline <=> NADPH + 2 H+ + 1-Pyrroline-5-carboxylate  (cytosol)
   Genes: TBIS_RS01260
   KEGG R01251

3. L-Proline:NAD+ 5-oxidoreductase (rxn00929_c0), EC 1.5.1.2
   NAD + L-Proline <=> NADH + 2 H+ + 1-Pyrroline-5-carboxylate  (cytosol)
   Genes: TBIS_RS01260
   KEGG R01248

4. N2-Acetyl-L-ornithine:2-oxoglutarate aminotransferase (rxn01637_c0), EC 2.6.1.11
   2-Oxoglutarate + N-Acetylornithine <=> L-Glutamate + 2-Acetamido-5-oxopentanoate  (cytosol)
   Genes: TBIS_RS10045
   KEGG R02283

5. ATP:L-glutamate 5-phosphotransferase (rxn00179_c0), EC 2.7.2.11
   ATP + L-Glutamate <=> ADP + L-Glutamyl 5-phosphate  (cytosol)
   Genes: TBIS_RS12175
   KEGG R00239

6. L-glutamate-5-semialdehyde:NADP+ 5-oxidoreductase (phosphorylating) (rxn02373_c0), EC 1.2.1.41
   NADPH + H+ + L-Glutamyl 5-phosphate => NADP + Phosphate + L-Glutamate5-semialdehyde  (cytosol)
   Genes: TBIS_RS12170
   KEGG R03313

7. L-glutamate 5-semialdehyde dehydratase (spontaneous) (rxn02374_c0)
   L-Glutamate5-semialdehyde => H2O + H+ + 1-Pyrroline-5-carboxylate  (cytosol)
   KEGG R03314

8. L-Ornithine:2-oxo-acid aminotransferase (rxn00467_c0), EC 2.6.1.13
   2-Oxoglutarate + Ornithine <=> L-Glutamate + L-Glutamate5-semialdehyde  (cytosol)
   Genes: TBIS_RS05835
   KEGG R00667

9. Acetyl-CoA:L-glutamate N-acetyltransferase (rxn00192_c0), EC 2.3.1.1
   Acetyl-CoA + L-Glutamate => CoA + H+ + N-Acetyl-L-glutamate  (cytosol)
   Genes: TBIS_RS17030
   KEGG R00259

10. N2-Acetyl-L-ornithine:L-glutamate N-acetyltransferase (rxn01636_c0), EC 2.3.1.35
   L-Glutamate + N-Acetylornithine <=> Ornithine + N-Acetyl-L-glutamate  (cytosol)
   Genes: TBIS_RS10055
   KEGG R02282

11. N2-Acetyl-L-ornithine amidohydrolase (rxn00469_c0), EC 3.5.1.14, 3.5.1.16
   H2O + N-Acetylornithine <=> Acetate + Ornithine  (cytosol)
   Genes: TBIS_RS12790
   KEGG R00669

12. Carbamoyl-phosphate:L-ornithine carbamoyltransferase (rxn01019_c0), EC 2.1.3.3
   Ornithine + Carbamoylphosphate => Phosphate + H+ + Citrulline  (cytosol)
   Genes: TBIS_RS10040
   KEGG R01398

13. L-ornithine carboxy-lyase (putrescine-forming) (rxn00470_c0), EC 4.1.1.17
   Ornithine + H+ => CO2 + Putrescine  (cytosol)
   KEGG R00670

14. ATP:N-acetyl-L-glutamate 5-phosphotransferase (rxn01917_c0), EC 2.7.2.8
   ATP + N-Acetyl-L-glutamate <=> ADP + n-acetylglutamyl-phosphate  (cytosol)
   Genes: TBIS_RS10050
   KEGG R02649

15. N-acetyl-L-glutamate-5-semialdehyde:NADP+ 5-oxidoreductase (phosphrylating) (rxn02465_c0), EC 1.2.1.38
   NADPH + H+ + n-acetylglutamyl-phosphate => NADP + Phosphate + 2-Acetamido-5-oxopentanoate  (cytosol)
   Genes: TBIS_RS10060
   KEGG R03443

16. 4-Guanidinobutanamide amidohydrolase (rxn02275_c0), EC 3.5.1.4
   H2O + 4-Guanidinobutanamide => NH3 + 4-Guanidinobutanoate  (cytosol)
   Genes: TBIS_RS11000
   KEGG R03180

17. trans-4-Hydroxy-L-proline:(acceptor) oxidoreductase (rxn02359_c0), EC 1.5.-.-
   FAD + trans-4-Hydroxy-L-proline <=> FADH2 + 3-Hydroxy-L-1-pyrroline-5-carboxylate  (cytosol)
   Genes: TBIS_RS07540
   KEGG R03295

18. 4-Aminobutyraldehyde:NAD+ oxidoreductase (rxn01459_c0), EC 1.2.1.3
   H2O + NADP + 4-Aminobutanal => NADPH + 2 H+ + GABA  (cytosol)
   Genes: TBIS_RS01840 and TBIS_RS01835 and TBIS_RS12550 and TBIS_RS08665 and TBIS_RS03130 and TBIS_RS05195
   KEGG R01986

19. 4-aminobutanal:NAD+ 1-oxidoreductase (rxn01851_c0), EC 1.2.1.-, 1.2.1.19, 1.2.1.3
   H2O + NAD + 4-Aminobutanal => NADH + 2 H+ + GABA  (cytosol)
   Genes: (TBIS_RS01840 and TBIS_RS01835 and TBIS_RS12550 and TBIS_RS08665 and TBIS_RS03130 and TBIS_RS05195) or (TBIS_RS05035 and TBIS_RS12915)
   KEGG R02549

20. Urea-1-carboxylate amidohydrolase (rxn00002_c0), EC 3.5.1.54
   H2O + 3 H+ + Allophanate => 2 CO2 + 2 NH3  (cytosol)
   Genes: TBIS_RS12890 and TBIS_RS12895
   KEGG R00005